One subsystem of Gut microbiome atlas model msp_0299, a genome-scale metabolic model of [Eubacterium] ramulus (metagenomic species pangenome msp_0299): 16 reactions.
The model file names no subsystems; reactions are grouped by the subsystem or pathway that their identifiers have in BiGG, VMH, KEGG or MetaCyc, so a group may be only a fragment of its pathway.

reaction | equation | compartment | EC | gene rule | PMID
ATP:L-aspartate 4-phosphotransferase | ATP + L-Aspartate + H+ ⇌ ADP + 4-Phospho-L-aspartate | cytosol | 2.7.2.4 | - | -
L-Aspartate-4-semialdehyde:NADP+ oxidoreductase (phosphorylating) | NADP + Phosphate + L-Aspartate4-semialdehyde ⇌ NADPH + 4-Phospho-L-aspartate | cytosol | 1.2.1.11 | - | -
Sarcosine:oxygen oxidoreductase (demethylating) | H2O + O2 + Sarcosine → H2O2 + Glycine + Formaldehyde | cytosol | 1.5.3.1 | - | -
Glycine:2-oxoglutarate aminotransferase | 2-Oxoglutarate + Glycine ⇌ L-Glutamate + Glyoxalate | cytosol | 2.6.1.4 | - | -
3-Phosphoserine:2-oxoglutarate aminotransferase | 2-Oxoglutarate + phosphoserine ⇌ L-Glutamate + 3-Phosphonooxypyruvate | cytosol | 2.6.1.52 | - | -
L-2,4-diaminobutyrate:2-oxoglutarate 4-aminotransferase | L-Glutamate + L-Aspartate4-semialdehyde ⇌ 2-Oxoglutarate + L-2,4-Diaminobutyrate | cytosol | 2.6.1.76 | - | -
L-2,4-diaminobutanoate carboxy-lyase | H+ + L-2,4-Diaminobutyrate → CO2 + 1,3-Propanediamine | cytosol | 4.1.1.86 | - | -
3-Phospho-D-glycerate:NAD+ 2-oxidoreductase | NADH + H+ + 3-Phosphonooxypyruvate → NAD + 3-Phosphoglycerate | cytosol | 1.1.1.95 | - | -
L-Threonine acetaldehyde-lyase | Glycine + Acetaldehyde → L-Threonine | cytosol | 4.1.2.5 | - | -
L-threonine ammonia-lyase | L-Threonine → NH3 + 2-Oxobutyrate | cytosol | 4.3.1.19 | - | -
L-Cystathionine Lysteine-lyase (deaminating) | H2O + Cystathionine ⇌ NH3 + L-Cysteine + 2-Oxobutyrate | cytosol | 4.4.1.1 | - | -
5,10-Methylenetetrahydrofolate:glycine hydroxymethyltransferase | H2O + Glycine + 5-10-Methylenetetrahydrofolate ⇌ L-Serine + Tetrahydrofolate | cytosol | 2.1.2.1 | - | -
L-serine ammonia-lyase | L-Serine → NH3 + Pyruvate | cytosol | 4.2.1.13, 4.3.1.15, 4.3.1.17, 4.3.1.19 | - | -
L-Serine hydro-lyase (adding indoleglycerol-phosphate) | L-Serine + Indoleglycerol phosphate → H2O + L-Tryptophan + Glyceraldehyde3-phosphate | cytosol | 4.2.1.20 | - | -
O-Phospho-L-homoserine phospho-lyase (adding water) | H2O + O-Phospho-L-homoserine → Phosphate + H+ + L-Threonine | cytosol | 4.2.3.1, 4.2.99.2 | - | -
L-Allothreonine acetaldehyde-lyase | L-Allothreonine → Glycine + Acetaldehyde | cytosol | 4.1.2.5 | - | -

Subsystem: Glycine, serine and threonine metabolism